One subsystem of AGORA2 Mitsuokella jalaludinii DSM 13811, a genome-scale metabolic model of Mitsuokella jalaludinii DSM 13811, version 2.01: 13 reactions and 16 genes.
Reactions are grouped by the subsystem they have in other AGORA2 strains.

1. Phosphoacetylglucosamine Mutase, EC 5.4.2.3
   N-acetyl-D-glucosamine 6-phosphate(2-) <=> N-Acetyl-D-glucosamine 1-phosphate  (cytoplasm)
   Genes: g.241944.CDS.1165

2. UDP-N-Acetylglucosamine Diphosphorylase, EC 2.7.7.23
   N-Acetyl-D-glucosamine 1-phosphate + H+ + UTP => Diphosphate + UDP-N-acetyl-alpha-D-glucosamine(2-)  (cytoplasm)
   Genes: (g.241944.CDS.1831 and g.241944.CDS.1831) or g.241944.CDS.109 or g.241944.CDS.205

3. UDP-N-acetylglucosamine 2-epimerase, EC 5.1.3.14
   UDP-N-acetyl-alpha-D-glucosamine(2-) <=> UDP-N-acetyl-D-mannosamine  (cytoplasm)
   Genes: g.241944.CDS.509

4. beta-1,4-N-acetylmannosaminyltransferase, EC 2.4.1.187
   UDP-N-acetyl-D-mannosamine + Undecaprenyl diphospho N-acetyl-glucosamine <=> N-Acetyl-beta-D-mannosaminyl-1,4-N-acetyl-D- glucosaminyldiphosphoundecaprenol + H+ + UDP  (cytoplasm)
   Genes: g.241944.CDS.513

5. UDP-N-acetyl-D-glucosamine 2-epimerase (Hydrolysis), EC 3.2.1.183, 5.1.3.14, 5.1.3.7
   H2O + UDP-N-acetyl-alpha-D-glucosamine(2-) <=> N-acetyl-D-mannosamine + H+ + UDP  (cytoplasm)
   Genes: g.241944.CDS.509

6. N-Acetyl-D-Mannosamine Kinase, EC 2.7.1.60
   N-acetyl-D-mannosamine + ATP => N-acetyl-D-mannosamine 6-phosphate(2-) + ADP + H+  (cytoplasm)
   Genes: g.241944.CDS.287 or g.241944.CDS.1781

7. UDP-N-Acetylglucosamine 4-Epimerase, EC 5.1.3.7
   UDP-N-acetyl-alpha-D-glucosamine(2-) <=> UDP-N-acetyl-D-galactosamine(2-)  (cytoplasm)
   Genes: g.241944.CDS.841 or g.241944.CDS.892

8. UDP-N-acetylglucosamine acyltransferase, EC 2.3.1.129
   (R)-3-Hydroxytetradecanoyl-[acyl-carrier protein] + UDP-N-acetyl-alpha-D-glucosamine(2-) <=> acyl carrier protein + UDP-3-O-(3-hydroxytetradecanoyl)-N-acetylglucosamine  (cytoplasm)
   Genes: g.241944.CDS.97

9. UDP-N-acetylglucosamine 1-carboxyvinyltransferase (EC 2.5.1.7)
   Phosphoenolpyruvate + UDP-N-acetyl-alpha-D-glucosamine(2-) <=> phosphate + UDP-N-acetyl-3-O-(1-carboxyvinyl)-D-glucosamine  (cytoplasm)
   Genes: g.241944.CDS.1442

10. N-Acetylglucosamine-6-Phosphate Deacetylase, EC 3.5.1.25
   N-acetyl-D-glucosamine 6-phosphate(2-) + H2O => Acetate + D-Glucosamine 6-phosphate  (cytoplasm)
   Genes: g.241944.CDS.1802

11. Hexosaminidase, EC 3.2.1.52
   N,N-diacetylchitobiose + H2O <=> 2 N-acetyl-D-glucosamine  (cytoplasm)
   Genes: g.241944.CDS.1694

12. Glutamine-Fructose-6-Phosphate Transaminase, EC 2.6.1.16
   D-Fructose 6-phosphate + L-glutamine => D-Glucosamine 6-phosphate + L-glutamate  (cytoplasm)
   Genes: g.241944.CDS.1336

13. UDPgalactopyranose mutase, EC 5.4.99.9
   UDP-D-galactose(2-) => UDP-D-galacto-1,4-furanose  (cytoplasm)
   Genes: g.241944.CDS.1709

Subsystem: Aminosugar metabolism